Glycerophospholipid metabolism in Salmonella enterica subsp enterica serovar Newport str CVM N18486 (part 1 of 2)
Subsystem of AGORA2 Salmonella enterica subsp enterica serovar Newport str CVM N18486, a genome-scale metabolic model of Salmonella enterica subsp enterica serovar Newport str CVM N18486, version 2.01. It holds 204 reactions and 67 genes.

- 2-Acyl-1-(1-Alkenyl)-Sn-Glycero-3-Phosphate + H2O <-> 1-Alkenyl-2-acylglycerol + 2 H+ + phosphate in the cytosol. 2-Acyl-1-(1-alkenyl)-sn-glycero-3-phosphate hydrolase, encoded by WP_000840121.1.
- 1-Alkenyl-2-acylglycerol + CDPcholine <-> Choline plasmalogen + CMP + H+ in the cytosol. CDPcholine:1-alkenyl-2-acylglycerol cholinephosphotransferase, encoded by WP_000039993.1.
- 1-alkyl-sn-glycerol 3-phosphate(1-) + Acetyl-CoA + H+ <-> 2-Acetyl-1-alkyl-sn-glycero-3-phosphate + CoA in the cytosol. Acetyl-CoA:1-alkyl-sn-glycero-3-phosphate 2-O-acetyltransferase, encoded by WP_001263889.1 or SEEN486_RS15860.
- 14-methyl-hexa-decanoyl-ACP + CoA <-> acyl carrier protein + fa12coa,Anteiso-C17:0 CoA Anteisoheptadecanoyl-CoA in the cytosol. 14-methyl-hexa-decanoyl-ACP[acyl-carrier-protein] transferase (EC 2.3.1.180), encoded by SEEN486_RS15275.
- 2-methylbutanoyl-CoA(4-) + acyl carrier protein <-> 2-methylbutanoyl-ACP,2-methylbutyryl-ACP + CoA in the cytosol. 2-methylbutanoyl-CoA[acyl-carrier-protein] transferase (EC 2.3.1.180), encoded by SEEN486_RS15275.
- 12-methyl-tetra-decanoyl-ACP + CoA <-> acyl carrier protein + fa4coa,Anteiso-C15:0 CoA Anteisopentadecanoyl-CoA in the cytosol. 12-methyl-tetra-decanoyl-ACP[acyl-carrier-protein] transferase (EC 2.3.1.180), encoded by SEEN486_RS15275.
- acyl carrier protein + isobutyryl-CoA(4-) <-> 2-methylpropionyl-ACP,isobutyryl-ACP + CoA in the cytosol. 2-methylpropionyl-CoA[acyl-carrier-protein] transferase (EC 2.3.1.180), encoded by SEEN486_RS15275.
- 14-methyl-pentadecanoyl-ACP + CoA <-> acyl carrier protein + fa6coa,Iso-C16:0 CoA Isohexadecanoyl-CoA in the cytosol. 14-methyl-pentadecanoyl-ACP[acyl-carrier-protein] transferase (EC 2.3.1.180), encoded by SEEN486_RS15275.
- 15-methyl-hexa-decanoyl-ACP + CoA <-> acyl carrier protein + fa11coa, Iso-C17:0 CoA Isoheptadecanoyl-CoA in the cytosol. 15-methyl-hexa-decanoyl-ACP[acyl-carrier-protein] transferase (EC 2.3.1.180), encoded by SEEN486_RS15275.
- 13-methyl-tetra-decanoyl-ACP + CoA <-> acyl carrier protein + fa3coa,Iso-C15:0 CoA Isopentadecanoyl-CoA in the cytosol. 13-methyl-tetra-decanoyl-ACP[acyl-carrier-protein] transferase (EC 2.3.1.180), encoded by SEEN486_RS15275.
- 12-methyl-tridecanoyl-ACP + CoA <-> acyl carrier protein + fa1coa,Iso-C14:0 CoA Isotetradecanoyl-CoA in the cytosol. 12-methyl-tridecanoyl-ACP[acyl-carrier-protein] transferase (EC 2.3.1.180), encoded by SEEN486_RS15275.
- acyl carrier protein + Isovaleryl-CoA <-> 3-methylbutanoyl-ACP,isovaleryl-ACP + CoA in the cytosol. 3-methylbutanoyl-CoA[acyl-carrier-protein] transferase (EC 2.3.1.180), encoded by SEEN486_RS15275.
- CoA + Palmitoyl-ACP (n-C16:0ACP) <-> acyl carrier protein + Palmitoyl-CoA (n-C16:0CoA) in the cytosol. hexadecanoyl-ACP[acyl-carrier-protein] transferase (EC 2.3.1.180), encoded by SEEN486_RS15275.
- CoA + Octadecanoyl-ACP (n-C18:0ACP) <-> acyl carrier protein + Stearoyl-CoA (n-C18:0CoA) in the cytosol. stearyl-ACP[acyl-carrier-protein] transferase (EC 2.3.1.180), encoded by SEEN486_RS15275.
- CoA + Myristoyl-ACP (n-C14:0ACP) <-> acyl carrier protein + Tetradecanoyl-CoA (n-C14:0CoA) in the cytosol. tetradecanoyl-ACP[acyl-carrier-protein] transferase (EC 2.3.1.180), encoded by SEEN486_RS15275.
- 1-tetradecanoyl-sn-glycerol 3-phosphate + Tetradecanoyl-CoA (n-C14:0CoA) -> CoA + 1,2-ditetradecanoyl-sn-glycerol 3-phosphate in the cytosol. myristoyl-1-acylglycerol-3-phosphate O-acyltransferase (EC 2.3.1.51), encoded by WP_000965730.1 or SEEN486_RS02175.
- CTP + H+ + 1,2-ditetradecanoyl-sn-glycerol 3-phosphate -> CDP-1,2-ditetradecanoylglycerol + Diphosphate in the cytosol. CDP-diacylglycerol synthetase (n-C14:0) (EC 2.7.7.41), encoded by WP_000922422.1 or SEEN486_RS10505.
- CDP-1,2-ditetradecanoylglycerol + H2O -> CMP + 2 H+ + 1,2-ditetradecanoyl-sn-glycerol 3-phosphate in the cytosol. CDP-Diacylglycerol pyrophostatase (n-C14:0) (EC 3.6.1.26), encoded by SEEN486_RS06720 or WP_000750762.1.
- CDP-1,2-ditetradecanoylglycerol + Glycerol 3-phosphate -> CMP + H+ + Phosphatidylglycerophosphate (ditetradecanoyl, n-C14:0) in the cytosol. Phosphatidylglycerol synthase (n-C14:0) (EC 2.7.8.5), encoded by WP_001160192.1 or SEEN486_RS19125.
- H2O + Phosphatidylglycerophosphate (ditetradecanoyl, n-C14:0) -> Phosphatidylglycerol (ditetradecanoyl, n-C14:0) + phosphate in the cytosol. phosphatidylglycerol phosphate phosphatase (n-C14:0) (EC 3.1.3.27), encoded by (WP_000154066.1 or SEEN486_RS11555) or (WP_000948651.1 or SEEN486_RS17895).
- 2 Phosphatidylglycerol (ditetradecanoyl, n-C14:0) <-> cardiolipin (tetratetradecanoyl, n-C14:0) + Glycerol in the cytosol. myristoyl-cardiolipin synthase (EC 2.7.8.-), encoded by SEEN486_RS18040 or SEEN486_RS13505.
- 2 Phosphatidylglycerol (dihexadecanoyl, n-C16:0) <-> cardiolipin (tetrahexadecanoyl, n-C16:0) + Glycerol in the cytosol. palmitoyl-cardiolipin synthase (EC 2.7.8.-), encoded by SEEN486_RS13505 or SEEN486_RS18040.
- 2 Phosphatidylglycerol (dioctadecanoyl, n-C18:0) <-> cardiolipin (tetraoctadecanoyl, n-C18:0) + Glycerol in the cytosol. stearoyl-cardiolipin synthase (EC 2.7.8.-), encoded by SEEN486_RS13505 or SEEN486_RS18040.
- 2 Phosphatidylglycerol (12-methyl-tetradecanoyl, anteiso-C15) <-> cardiolipin (12-methyl-tetradecanoyl, anteiso-C15) + Glycerol in the cytosol. anteisopentadecanoyl-cardiolipin synthase (EC 2.7.8.-), encoded by SEEN486_RS13505 or SEEN486_RS18040.
- 2 Phosphatidylglycerol (14-methyl-hexadecanoyl, anteiso-C17) <-> cardiolipin (14-methyl-hexadecanoyl, anteiso-C17) + Glycerol in the cytosol. anteisoheptadecanoyl-cardiolipin synthase (EC 2.7.8.-), encoded by SEEN486_RS13505 or SEEN486_RS18040.
- 2 Phosphatidylglycerol (12-methyltridecanoyl, iso-C14) <-> cardiolipin (12-methyl-tridecanoyl, iso-C14) + Glycerol in the cytosol. isotetradecanoyl-cardiolipin synthase (EC 2.7.8.-), encoded by SEEN486_RS18040 or SEEN486_RS13505.
- 2 Phosphatidylglycerol (13-methyltetradecanoyl, iso-C15) <-> cardiolipin (13-methyl-tetradecanoyl, iso-C15) + Glycerol in the cytosol. isopentadecanoyl-cardiolipin synthase (EC 2.7.8.-), encoded by SEEN486_RS13505 or SEEN486_RS18040.
- 2 Phosphatidylglycerol (14-methylpentadecanoyl, iso-C16) <-> cardiolipin (14-methyl-pentadecanoyl, iso-C16) + Glycerol in the cytosol. isohexadecanoyl-cardiolipin synthase (EC 2.7.8.-), encoded by SEEN486_RS13505 or SEEN486_RS18040.
- 2 Phosphatidylglycerol (15-methyl-hexadecanoyl, iso-C17) <-> cardiolipin (15-methyl-hexadecanoyl, iso-C17) + Glycerol in the cytosol. isoheptadecanoyl-cardiolipin synthase (EC 2.7.8.-), encoded by SEEN486_RS13505 or SEEN486_RS18040.
- Glycerol + NAD+ -> glycerone + H+ + NADH in the cytosol. Glycerol dehydrogenase (EC 1.1.1.6), encoded by (SEEN486_RS03890 or WP_000258846.1 or WP_000374031.1 or SEEN486_RS12440 or SEEN486_RS06940) or (SEEN486_RS12440 or SEEN486_RS06940 or SEEN486_RS03890 or WP_000374031.1 or WP_000258846.1).
- ATP + Glycerol -> ADP + Glycerol 3-phosphate + H+ in the cytosol. Glycerol Kinase (EC 2.7.1.30), encoded by WP_000136809.1 or SEEN486_RS06825.
- Dodecanoyl-ACP (n-C12:0ACP) + Glycerol 3-phosphate -> 1-acyl-sn-glycerol 3-phosphate(2-) + acyl carrier protein in the cytosol. glycerol-3-phosphate acyltransferase (C12:0) (EC 2.3.1.15), encoded by (WP_001272784.1 or SEEN486_RS07560) or (SEEN486_RS15265 and SEEN486_RS02345).
- 1-acyl-sn-glycerol 3-phosphate(2-) + Dodecanoyl-ACP (n-C12:0ACP) -> acyl carrier protein + 1,2-didodecanoyl-sn-glycerol 3-phosphate in the cytosol. 1-tetradecanoyl-sn-glycerol 3-phosphate O-acyltransferase (n-C12:0) (EC 2.3.1.51), encoded by SEEN486_RS02175 or WP_000965730.1.
- CTP + H+ + 1,2-didodecanoyl-sn-glycerol 3-phosphate -> CDP-1,2-didodecanoylglycerol + Diphosphate in the cytosol. CDP-diacylglycerol synthetase (n-C12:0) (EC 2.7.7.41), encoded by SEEN486_RS10505 or WP_000922422.1.
- CDP-1,2-didodecanoylglycerol + H2O -> CMP + 2 H+ + 1,2-didodecanoyl-sn-glycerol 3-phosphate in the cytosol. CDP-Diacylglycerol pyrophostatase (n-C12:0) (EC 3.6.1.26), encoded by WP_000750762.1 or SEEN486_RS06720.
- CDP-1,2-didodecanoylglycerol + Glycerol 3-phosphate -> CMP + H+ + Phosphatidylglycerophosphate (didodecanoyl, n-C12:0) in the cytosol. Phosphatidylglycerol synthase (n-C12:0) (EC 2.7.8.5), encoded by WP_001160192.1 or SEEN486_RS19125.
- H2O + Phosphatidylglycerophosphate (didodecanoyl, n-C12:0) -> Phosphatidylglycerol (didodecanoyl, n-C12:0) + phosphate in the cytosol. phosphatidylglycerol phosphate phosphatase (n-C14:0) (EC 3.1.3.27), encoded by (SEEN486_RS11555 or WP_000154066.1) or (SEEN486_RS17895 or WP_000948651.1).
- CDP-1,2-didodecanoylglycerol + L-serine -> CMP + H+ + phosphatidylserine (didodecanoyl, n-C12:0) in the cytosol. Phosphatidylserine syntase (n-C12:0) (EC 2.7.8.8), encoded by SEEN486_RS22700.
- H+ + phosphatidylserine (didodecanoyl, n-C12:0) -> CO2 + phosphatidylethanolamine (didodecanoyl, n-C12:0) in the cytosol. Phosphatidylserine decarboxylase (n-C12:0) (EC 4.1.1.65), encoded by SEEN486_RS08195.
- 1-acyl-sn-glycerol 3-phosphate(2-) + H2O -> laurate + Glycerol 3-phosphate + H+ in the cytosol. Lysophospholipase L1 (2-acylglycerophosphotidate, n-C12:0) (EC 3.1.1.5), encoded by WP_000487685.1 or SEEN486_RS06000.
- Glycerol 3-phosphate + Myristoyl-ACP (n-C14:0ACP) -> 1-tetradecanoyl-sn-glycerol 3-phosphate + acyl carrier protein in the cytosol. glycerol-3-phosphate acyltransferase (C14:0) (EC 2.3.1.15), encoded by (WP_001272784.1 or SEEN486_RS07560) or (SEEN486_RS15265 and SEEN486_RS02345).
- 1-tetradecanoyl-sn-glycerol 3-phosphate + Myristoyl-ACP (n-C14:0ACP) -> acyl carrier protein + 1,2-ditetradecanoyl-sn-glycerol 3-phosphate in the cytosol. 1-tetradecanoyl-sn-glycerol 3-phosphate O-acyltransferase (n-C14:0) (EC 2.3.1.51), encoded by WP_000965730.1 or SEEN486_RS02175.
- 1-tetradecanoyl-sn-glycerol 3-phosphate + H2O -> Glycerol 3-phosphate + H+ + tetradecanoate (n-C14:0) in the cytosol. Lysophospholipase L1 (2-acylglycerophosphotidate, n-C14:0) (EC 3.1.1.5), encoded by SEEN486_RS06000 or WP_000487685.1.
- Glycerol 3-phosphate + cis-tetradec-7-enoyl-[acyl-carrier protein] (n-C14:1) -> 1-tetradec-7-enoyl-sn-glycerol 3-phosphate + acyl carrier protein in the cytosol. glycerol-3-phosphate acyltransferase (C14:1) (EC 2.3.1.15), encoded by (WP_001272784.1 or SEEN486_RS07560) or (SEEN486_RS15265 and SEEN486_RS02345).
- 1-tetradec-7-enoyl-sn-glycerol 3-phosphate + cis-tetradec-7-enoyl-[acyl-carrier protein] (n-C14:1) -> acyl carrier protein + 1,2-ditetradec-7-enoyl-sn-glycerol 3-phosphate in the cytosol. 1-tetradec-7-enoyl-sn-glycerol 3-phosphate O-acyltransferase (n-C14:1) (EC 2.3.1.51), encoded by SEEN486_RS02175 or WP_000965730.1.
- CTP + H+ + 1,2-ditetradec-7-enoyl-sn-glycerol 3-phosphate -> CDP-1,2-ditetradec-7-enoylglycerol + Diphosphate in the cytosol. CDP-diacylglycerol synthetase (n-C14:1) (EC 2.7.7.41), encoded by WP_000922422.1 or SEEN486_RS10505.
- CDP-1,2-ditetradec-7-enoylglycerol + H2O -> CMP + 2 H+ + 1,2-ditetradec-7-enoyl-sn-glycerol 3-phosphate in the cytosol. CDP-Diacylglycerol pyrophostatase (n-C14:1) (EC 3.6.1.26), encoded by SEEN486_RS06720 or WP_000750762.1.
- CDP-1,2-ditetradec-7-enoylglycerol + Glycerol 3-phosphate -> CMP + H+ + Phosphatidylglycerophosphate (ditetradec-7-enoyl, n-C14:1) in the cytosol. Phosphatidylglycerol synthase (n-C14:1) (EC 2.7.8.5), encoded by WP_001160192.1 or SEEN486_RS19125.
- H2O + Phosphatidylglycerophosphate (ditetradec-7-enoyl, n-C14:1) -> Phosphatidylglycerol (ditetradec-7-enoyl, n-C14:1) + phosphate in the cytosol. phosphatidylglycerol phosphate phosphatase (n-C14:1) (EC 3.1.3.27), encoded by (SEEN486_RS11555 or WP_000154066.1) or (WP_000948651.1 or SEEN486_RS17895).
- CDP-1,2-ditetradec-7-enoylglycerol + L-serine -> CMP + H+ + phosphatidylserine (ditetradec-7-enoyl, n-C14:1) in the cytosol. Phosphatidylserine syntase (n-C14:1) (EC 2.7.8.8), encoded by SEEN486_RS22700.
- H+ + phosphatidylserine (ditetradec-7-enoyl, n-C14:1) -> CO2 + phosphatidylethanolamine (ditetradec-7-enoyl, n-C14:1) in the cytosol. Phosphatidylserine decarboxylase (n-C14:1) (EC 4.1.1.65), encoded by SEEN486_RS08195.
- 1-tetradec-7-enoyl-sn-glycerol 3-phosphate + H2O -> Glycerol 3-phosphate + H+ + tetradecenoate (n-C14:1) in the cytosol. Lysophospholipase L1 (2-acylglycerophosphotidate, n-C14:1) (EC 3.1.1.5), encoded by SEEN486_RS06000 or WP_000487685.1.
- Glycerol 3-phosphate + Palmitoyl-ACP (n-C16:0ACP) -> 1-hexadecanoyl-sn-glycerol 3-phosphate + acyl carrier protein in the cytosol. glycerol-3-phosphate acyltransferase (C16:0) (EC 2.3.1.15), encoded by (WP_001272784.1 or SEEN486_RS07560) or (SEEN486_RS02345 and SEEN486_RS15265).
- 1-hexadecanoyl-sn-glycerol 3-phosphate + Palmitoyl-CoA (n-C16:0CoA) -> CoA + 1,2-dihexadecanoyl-sn-glycerol 3-phosphate in the cytosol. palmitoyl-1-acylglycerol-3-phosphate O-acyltransferase (EC 2.3.1.51), encoded by WP_000965730.1 or SEEN486_RS02175.
- CTP + H+ + 1,2-dihexadecanoyl-sn-glycerol 3-phosphate -> CDP-1,2-dihexadecanoylglycerol + Diphosphate in the cytosol. CDP-diacylglycerol synthetase (n-C16:0) (EC 2.7.7.41), encoded by WP_000922422.1 or SEEN486_RS10505.
- CDP-1,2-dihexadecanoylglycerol + H2O -> CMP + 2 H+ + 1,2-dihexadecanoyl-sn-glycerol 3-phosphate in the cytosol. CDP-Diacylglycerol pyrophostatase (n-C16:0) (EC 3.6.1.26), encoded by WP_000750762.1 or SEEN486_RS06720.
- CDP-1,2-dihexadecanoylglycerol + Glycerol 3-phosphate -> CMP + H+ + Phosphatidylglycerophosphate (dihexadecanoyl, n-C16:0) in the cytosol. Phosphatidylglycerol synthase (n-C16:0) (EC 2.7.8.5), encoded by SEEN486_RS19125 or WP_001160192.1.
- H2O + Phosphatidylglycerophosphate (dihexadecanoyl, n-C16:0) -> Phosphatidylglycerol (dihexadecanoyl, n-C16:0) + phosphate in the cytosol. phosphatidylglycerol phosphate phosphatase (n-C16:0) (EC 3.1.3.27), encoded by (WP_000154066.1 or SEEN486_RS11555) or (SEEN486_RS17895 or WP_000948651.1).
- CDP-1,2-dihexadecanoylglycerol + L-serine -> CMP + H+ + phosphatidylserine (dihexadecanoyl, n-C16:0) in the cytosol. Phosphatidylserine syntase (n-C16:0) (EC 2.7.8.8), encoded by SEEN486_RS22700.
- H+ + phosphatidylserine (dihexadecanoyl, n-C16:0) -> CO2 + phosphatidylethanolamine (dihexadecanoyl, n-C16:0) in the cytosol. Phosphatidylserine decarboxylase (n-C16:0) (EC 4.1.1.65), encoded by SEEN486_RS08195.
- 1-hexadecanoyl-sn-glycerol 3-phosphate + Palmitoyl-ACP (n-C16:0ACP) -> acyl carrier protein + 1,2-dihexadecanoyl-sn-glycerol 3-phosphate in the cytosol. 1-hexadecanoyl-sn-glycerol 3-phosphate O-acyltransferase (n-C16:0) (EC 2.3.1.51), encoded by SEEN486_RS02175 or WP_000965730.1.
- 1-hexadecanoyl-sn-glycerol 3-phosphate + H2O -> Glycerol 3-phosphate + H+ + Hexadecanoate (n-C16:0) in the cytosol. Lysophospholipase L1 (2-acylglycerophosphotidate, n-C16:0) (EC 3.1.1.5), encoded by SEEN486_RS06000 or WP_000487685.1.
- Glycerol 3-phosphate + cis-hexadec-9-enoyl-[acyl-carrier protein] (n-C16:1) -> 1-hexadec-9-enoyl-sn-glycerol 3-phosphate + acyl carrier protein in the cytosol. glycerol-3-phosphate acyltransferase (C16:1) (EC 2.3.1.15), encoded by (SEEN486_RS07560 or WP_001272784.1) or (SEEN486_RS02345 and SEEN486_RS15265).
- 1-hexadec-9-enoyl-sn-glycerol 3-phosphate + cis-hexadec-9-enoyl-[acyl-carrier protein] (n-C16:1) -> acyl carrier protein + 1,2-dihexadec-9-enoyl-sn-glycerol 3-phosphate in the cytosol. 1-hexadec-7-enoyl-sn-glycerol 3-phosphate O-acyltransferase (n-C16:1) (EC 2.3.1.51), encoded by WP_000965730.1 or SEEN486_RS02175.
- CTP + H+ + 1,2-dihexadec-9-enoyl-sn-glycerol 3-phosphate -> CDP-1,2-dihexadec-9-enoylglycerol + Diphosphate in the cytosol. CDP-diacylglycerol synthetase (n-C16:1) (EC 2.7.7.41), encoded by WP_000922422.1 or SEEN486_RS10505.
- CDP-1,2-dihexadec-9-enoylglycerol + H2O -> CMP + 2 H+ + 1,2-dihexadec-9-enoyl-sn-glycerol 3-phosphate in the cytosol. CDP-Diacylglycerol pyrophostatase (n-C16:1) (EC 3.6.1.26), encoded by WP_000750762.1 or SEEN486_RS06720.
- CDP-1,2-dihexadec-9-enoylglycerol + Glycerol 3-phosphate -> CMP + H+ + Phosphatidylglycerophosphate (dihexadec-9-enoyl, n-C16:1) in the cytosol. Phosphatidylglycerol synthase (n-C16:1) (EC 2.7.8.5), encoded by WP_001160192.1 or SEEN486_RS19125.
- H2O + Phosphatidylglycerophosphate (dihexadec-9-enoyl, n-C16:1) -> Phosphatidylglycerol (dihexadec-9-enoyl, n-C16:1) + phosphate in the cytosol. phosphatidylglycerol phosphate phosphatase (n-C16:1) (EC 3.1.3.27), encoded by (SEEN486_RS11555 or WP_000154066.1) or (WP_000948651.1 or SEEN486_RS17895).
- CDP-1,2-dihexadec-9-enoylglycerol + L-serine -> CMP + H+ + phosphatidylserine (dihexadec-9-enoyl, n-C16:1) in the cytosol. Phosphatidylserine syntase (n-C16:1) (EC 2.7.8.8), encoded by SEEN486_RS22700.
- H+ + phosphatidylserine (dihexadec-9-enoyl, n-C16:1) -> CO2 + phosphatidylethanolamine (dihexadec-9enoyl, n-C16:1) in the cytosol. Phosphatidylserine decarboxylase (n-C16:1) (EC 4.1.1.65), encoded by SEEN486_RS08195.
- 1-hexadec-9-enoyl-sn-glycerol 3-phosphate + H2O -> Glycerol 3-phosphate + H+ + Hexadecenoate (n-C16:1) in the cytosol. Lysophospholipase L1 (2-acylglycerophosphotidate, n-C16:1) (EC 3.1.1.5), encoded by WP_000487685.1 or SEEN486_RS06000.
- Glycerol 3-phosphate + Octadecanoyl-ACP (n-C18:0ACP) -> 1-octadecanoyl-sn-glycerol 3-phosphate + acyl carrier protein in the cytosol. glycerol-3-phosphate acyltransferase (C18:0) (EC 2.3.1.15), encoded by (SEEN486_RS07560 or WP_001272784.1) or (SEEN486_RS15265 and SEEN486_RS02345).
- 1-octadecanoyl-sn-glycerol 3-phosphate + Stearoyl-CoA (n-C18:0CoA) -> CoA + 1,2-dioctadecanoyl-sn-glycerol 3-phosphate in the cytosol. stearoyl-1-acylglycerol-3-phosphate O-acyltransferase (EC 2.3.1.51), encoded by WP_000965730.1 or SEEN486_RS02175.
- CTP + H+ + 1,2-dioctadecanoyl-sn-glycerol 3-phosphate -> CDP-1,2-dioctadecanoylglycerol + Diphosphate in the cytosol. CDP-diacylglycerol synthetase (n-C18:0) (EC 2.7.7.41), encoded by SEEN486_RS10505 or WP_000922422.1.
- CDP-1,2-dioctadecanoylglycerol + H2O -> CMP + 2 H+ + 1,2-dioctadecanoyl-sn-glycerol 3-phosphate in the cytosol. CDP-Diacylglycerol pyrophostatase (n-C18:0) (EC 3.6.1.26), encoded by WP_000750762.1 or SEEN486_RS06720.
- CDP-1,2-dioctadecanoylglycerol + Glycerol 3-phosphate -> CMP + H+ + Phosphatidylglycerophosphate (dioctadecanoyl, n-C18:0) in the cytosol. Phosphatidylglycerol synthase (n-C18:0) (EC 2.7.8.5), encoded by SEEN486_RS19125 or WP_001160192.1.
- H2O + Phosphatidylglycerophosphate (dioctadecanoyl, n-C18:0) -> Phosphatidylglycerol (dioctadecanoyl, n-C18:0) + phosphate in the cytosol. phosphatidylglycerol phosphate phosphatase (n-C18:0) (EC 3.1.3.27), encoded by (WP_000154066.1 or SEEN486_RS11555) or (WP_000948651.1 or SEEN486_RS17895).
- CDP-1,2-dioctadecanoylglycerol + L-serine -> CMP + H+ + phosphatidylserine (dioctadecanoyl, n-C18:0) in the cytosol. Phosphatidylserine syntase (n-C18:0) (EC 2.7.8.8), encoded by SEEN486_RS22700.
- H+ + phosphatidylserine (dioctadecanoyl, n-C18:0) -> CO2 + phosphatidylethanolamine (dioctadecanoyl, n-C18:0) in the cytosol. Phosphatidylserine decarboxylase (n-C18:0) (EC 4.1.1.65), encoded by SEEN486_RS08195.
- 1-octadecanoyl-sn-glycerol 3-phosphate + Octadecanoyl-ACP (n-C18:0ACP) -> acyl carrier protein + 1,2-dioctadecanoyl-sn-glycerol 3-phosphate in the cytosol. 1-octadecanoyl-sn-glycerol 3-phosphate O-acyltransferase (n-C18:0) (EC 2.3.1.51), encoded by SEEN486_RS02175 or WP_000965730.1.
- 1-octadecanoyl-sn-glycerol 3-phosphate + H2O -> Glycerol 3-phosphate + H+ + octadecanoate (n-C18:0) in the cytosol. Lysophospholipase L1 (2-acylglycerophosphotidate, n-C18:0) (EC 3.1.1.5), encoded by SEEN486_RS06000 or WP_000487685.1.
- Glycerol 3-phosphate + cis-octadec-11-enoyl-[acyl-carrier protein] (n-C18:1) -> 1-octadec-11-enoyl-sn-glycerol 3-phosphate + acyl carrier protein in the cytosol. glycerol-3-phosphate acyltransferase (C18:1) (EC 2.3.1.15), encoded by (WP_001272784.1 or SEEN486_RS07560) or (SEEN486_RS15265 and SEEN486_RS02345).
- 1-octadec-11-enoyl-sn-glycerol 3-phosphate + cis-octadec-11-enoyl-[acyl-carrier protein] (n-C18:1) -> acyl carrier protein + 1,2-dioctadec-11-enoyl-sn-glycerol 3-phosphate in the cytosol. 1-octadec-7-enoyl-sn-glycerol 3-phosphate O-acyltransferase (n-C18:1) (EC 2.3.1.51), encoded by SEEN486_RS02175 or WP_000965730.1.
- CTP + H+ + 1,2-dioctadec-11-enoyl-sn-glycerol 3-phosphate -> CDP-1,2-dioctadec-11-enoylglycerol + Diphosphate in the cytosol. CDP-diacylglycerol synthetase (n-C18:1) (EC 2.7.7.41), encoded by SEEN486_RS10505 or WP_000922422.1.
- CDP-1,2-dioctadec-11-enoylglycerol + H2O -> CMP + 2 H+ + 1,2-dioctadec-11-enoyl-sn-glycerol 3-phosphate in the cytosol. CDP-Diacylglycerol pyrophostatase (n-C18:1) (EC 3.6.1.26), encoded by SEEN486_RS06720 or WP_000750762.1.
- CDP-1,2-dioctadec-11-enoylglycerol + Glycerol 3-phosphate -> CMP + H+ + Phosphatidylglycerophosphate (dioctadec-11-enoyl, n-C18:1) in the cytosol. Phosphatidylglycerol synthase (n-C18:1) (EC 2.7.8.5), encoded by SEEN486_RS19125 or WP_001160192.1.
- H2O + Phosphatidylglycerophosphate (dioctadec-11-enoyl, n-C18:1) -> Phosphatidylglycerol (dioctadec-11-enoyl, n-C18:1) + phosphate in the cytosol. phosphatidylglycerol phosphate phosphatase (n-C18:1) (EC 3.1.3.27), encoded by (WP_000154066.1 or SEEN486_RS11555) or (WP_000948651.1 or SEEN486_RS17895).
- CDP-1,2-dioctadec-11-enoylglycerol + L-serine -> CMP + H+ + phosphatidylserine (dioctadec-11-enoyl, n-C18:1) in the cytosol. Phosphatidylserine syntase (n-C18:1) (EC 2.7.8.8), encoded by SEEN486_RS22700.
- H+ + phosphatidylserine (dioctadec-11-enoyl, n-C18:1) -> CO2 + phosphatidylethanolamine (dioctadec-11-enoyl, n-C18:1) in the cytosol. Phosphatidylserine decarboxylase (n-C18:1) (EC 4.1.1.65), encoded by SEEN486_RS08195.
- 1-octadec-11-enoyl-sn-glycerol 3-phosphate + H2O -> Glycerol 3-phosphate + H+ + octadecenoate (n-C18:1) in the cytosol. Lysophospholipase L1 (2-acylglycerophosphotidate, n-C18:1) (EC 3.1.1.5), encoded by WP_000487685.1 or SEEN486_RS06000.
- fa4coa,Anteiso-C15:0 CoA Anteisopentadecanoyl-CoA + Glycerol 3-phosphate + H+ -> 1-anteisopentadecanoyl-sn-glycerol 3-phosphate (12-methyl-tetradecanoyl, anteiso-C15) + CoA in the cytosol. anteisopentadecanoyl-glycerol-3-phosphate O-acyltransferase (EC 2.3.1.15), encoded by (WP_001272784.1 or SEEN486_RS07560) or (SEEN486_RS15265 and SEEN486_RS02345).
- 1-anteisopentadecanoyl-sn-glycerol 3-phosphate (12-methyl-tetradecanoyl, anteiso-C15) + fa4coa,Anteiso-C15:0 CoA Anteisopentadecanoyl-CoA -> CoA + H+ + 1,2-dianteisopentadecanoyl-sn-glycerol 3-phosphate (12-methyl-tetradecanoyl, anteiso-C15) in the cytosol. anteisopentadecanoyl-1-acylglycerol-3-phosphate O-acyltransferase (EC 2.3.1.51), encoded by WP_000965730.1 or SEEN486_RS02175.
- CTP + H+ + 1,2-dianteisopentadecanoyl-sn-glycerol 3-phosphate (12-methyl-tetradecanoyl, anteiso-C15) -> CDP-1,2-dianteisopentadecanoylglycerol (12-methyl-tetradecanoyl, anteiso-C15) + Diphosphate in the cytosol. anteisopentadecanoyl-phosphatidate cytidylyltransferase (EC 2.7.7.41), encoded by SEEN486_RS10505 or WP_000922422.1.
- CDP-1,2-dianteisopentadecanoylglycerol (12-methyl-tetradecanoyl, anteiso-C15) + Glycerol 3-phosphate -> CMP + H+ + Phosphatidylglycerophosphate (12-methyl-tetradecanoyl, anteiso-C15) in the cytosol. anteisopentadecanoyl-CDPdiacylglycerolsn-glycerol-3-phosphate 3-phosphatidyltransferase (EC 2.7.8.5), encoded by WP_001160192.1 or SEEN486_RS19125.
- H2O + Phosphatidylglycerophosphate (12-methyl-tetradecanoyl, anteiso-C15) -> Phosphatidylglycerol (12-methyl-tetradecanoyl, anteiso-C15) + phosphate in the cytosol. anteisopentadecanoyl-Phosphatidylglycerophosphate phosphohydrolase (EC 3.1.3.27), encoded by (WP_000154066.1 or SEEN486_RS11555) or (WP_000948651.1 or SEEN486_RS17895).
- CDP-1,2-dianteisopentadecanoylglycerol (12-methyl-tetradecanoyl, anteiso-C15) + L-serine -> CMP + H+ + Phosphatidylserine (12-methyl-tetradecanoyl, anteiso-C15) in the cytosol. anteisopentadecanoyl-CDPdiacylglycerol-serine O-phosphatidyltransferase (EC 2.7.8.8), encoded by SEEN486_RS22700.
- H+ + Phosphatidylserine (12-methyl-tetradecanoyl, anteiso-C15) -> CO2 + Phosphatidylethanolamine (12-methyl-tetradecanoyl, anteiso-C15) in the cytosol. anteisopentadecanoyl-phosphatidylserine decarboxylase (EC 4.1.1.65), encoded by SEEN486_RS08195.
- fa12coa,Anteiso-C17:0 CoA Anteisoheptadecanoyl-CoA + Glycerol 3-phosphate -> 1-anteisoheptadecanoyl-sn-glycerol 3-phosphate (14-methyl-hexadecanoyl, anteiso-C17) + CoA in the cytosol. anteisoheptadecanoyl-glycerol-3-phosphate O-acyltransferase (EC 2.3.1.15), encoded by (WP_001272784.1 or SEEN486_RS07560) or (SEEN486_RS02345 and SEEN486_RS15265).
- 1-anteisoheptadecanoyl-sn-glycerol 3-phosphate (14-methyl-hexadecanoyl, anteiso-C17) + fa12coa,Anteiso-C17:0 CoA Anteisoheptadecanoyl-CoA -> CoA + 1,2-dianteisoheptadecanoyl-sn-glycerol 3-phosphate (14-methyl-hexadecanoyl, anteiso-C17) in the cytosol. anteisoheptadecanoyl-1-acylglycerol-3-phosphate O-acyltransferase (EC 2.3.1.51), encoded by WP_000965730.1 or SEEN486_RS02175.
- CTP + H+ + 1,2-dianteisoheptadecanoyl-sn-glycerol 3-phosphate (14-methyl-hexadecanoyl, anteiso-C17) -> CDP-1,2-dianteisoheptadecanoylglycerol (14-methyl-hexadecanoyl, anteiso-C17) + Diphosphate in the cytosol. anteisoheptadecanoyl-phosphatidate cytidylyltransferase (EC 2.7.7.41), encoded by SEEN486_RS10505 or WP_000922422.1.
- CDP-1,2-dianteisoheptadecanoylglycerol (14-methyl-hexadecanoyl, anteiso-C17) + Glycerol 3-phosphate -> CMP + H+ + Phosphatidylglycerophosphate (14-methyl-hexadecanoyl, anteiso-C17) in the cytosol. anteisoheptadecanoyl-CDPdiacylglycerolsn-glycerol-3-phosphate 3-phosphatidyltransferase (EC 2.7.8.5), encoded by SEEN486_RS19125 or WP_001160192.1.
- H2O + Phosphatidylglycerophosphate (14-methyl-hexadecanoyl, anteiso-C17) -> Phosphatidylglycerol (14-methyl-hexadecanoyl, anteiso-C17) + phosphate in the cytosol. anteisoheptadecanoyl-Phosphatidylglycerophosphate phosphohydrolase (EC 3.1.3.27), encoded by (WP_000154066.1 or SEEN486_RS11555) or (SEEN486_RS17895 or WP_000948651.1).
- CDP-1,2-dianteisoheptadecanoylglycerol (14-methyl-hexadecanoyl, anteiso-C17) + L-serine -> CMP + H+ + Phosphatidylserine (14-methyl-hexadecanoyl, anteiso-C17) in the cytosol. anteisoheptadecanoyl-CDPdiacylglycerol-serine O-phosphatidyltransferase (EC 2.7.8.8), encoded by SEEN486_RS22700.